One subsystem of SRR9205696.asm1 (Gibbons-Lab/2021_microbiome_course_data), a genome-scale metabolic model of an organism or community that the file does not name: 6 reactions and 3 genes.
The model file names no subsystems; reactions are grouped by the subsystem or pathway that their identifiers have in BiGG, VMH, KEGG or MetaCyc, so a group may be only a fragment of its pathway.

reaction | equation | compartment | EC | gene rule | PMID
Dihydrofolate:NAD+ oxidoreductase | Folate + H+ + NADH => 7,8-Dihydrofolate + NAD+ | cytosol | 1.5.1.3 | k141_35_133 or k141_35_134 | -
Dihydroneopterin aldolase | Dihydroneopterin => 2 Amino 4 hydroxy 6 hydroxymethyl 7 8 dihydropteridine + Glycolaldehyde | cytosol | - | - | -
Dihydropteroate synthase | 2 Amino 4 hydroxy 6 hydroxymethyl 7 8 dihydropteridine + 4-Aminobenzoate => Dihydropteroate + H2O | cytosol | - | k141_63_64 | -
PABB | Chorismate + Ammonium => 4-amino-4-deoxychorismate + H2O | cytosol | 2.6.1.85 | - | -
5,6,7,8-Tetrahydrofolate:NAD+ oxidoreductase | Folate + 2 H+ + 2 NADH => 2 NAD+ + 5,6,7,8-Tetrahydrofolate | cytosol | 1.5.1.3 | k141_35_133 or k141_35_134 | -
5,6,7,8-Tetrahydrofolate:NADP+ oxidoreductase | Folate + 2 H+ + 2 NADPH => 2 NADP+ + 5,6,7,8-Tetrahydrofolate | cytosol | 1.5.1.3 | k141_35_133 or k141_35_134 | -

Genes: k141_35_133, k141_35_134, k141_63_64

Subsystem: Folate biosynthesis